# Metabolic pathways - Enterobacter hormaechei subsp. hormaechei (part 2 of 10)
KEGG pathway eclz01100
Organism: Enterobacter hormaechei subsp. hormaechei (Prokaryotes > Bacteria > Enterobacteria > Enterobacter)
Projected from a reference pathway through KEGG orthologs, so not all of it need apply to this organism.

De novo purine biosynthesis, PRPP + glutamine => IMP (module M00048, complete in this genome)
Step 6: Aminoimidazole ribotide <=> 5-Carboxyamino-1-(5-phospho-D-ribosyl)imidazole. ATP + Aminoimidazole ribotide + HCO3- <=> ADP + Orthophosphate + 5-Carboxyamino-1-(5-phospho-D-ribosyl)imidazole (R07404, EC 6.3.4.18). Catalysed by 5-(carboxyamino)imidazole ribonucleotide synthase: LI64_05460.
Step 7: 5-Carboxyamino-1-(5-phospho-D-ribosyl)imidazole <=> 1-(5-Phospho-D-ribosyl)-5-amino-4-imidazolecarboxylate (R07405, EC 5.4.99.18). Catalysed by 5-(carboxyamino)imidazole ribonucleotide mutase: purE (LI64_05465).
Step 8: 1-(5-Phospho-D-ribosyl)-5-amino-4-imidazolecarboxylate <=> 1-(5'-Phosphoribosyl)-5-amino-4-(N-succinocarboxamide)-imidazole. ATP + 1-(5-Phospho-D-ribosyl)-5-amino-4-imidazolecarboxylate + L-Aspartate <=> ADP + Orthophosphate + 1-(5'-Phosphoribosyl)-5-amino-4-(N-succinocarboxamide)-imidazole (R04591, EC 6.3.2.6). Catalysed by phosphoribosylaminoimidazole-succinocarboxamide synthase: LI64_15375.
Step 9: 1-(5'-Phosphoribosyl)-5-amino-4-(N-succinocarboxamide)-imidazole <=> 1-(5'-Phosphoribosyl)-5-amino-4-imidazolecarboxamide. 1-(5'-Phosphoribosyl)-5-amino-4-(N-succinocarboxamide)-imidazole <=> Fumarate + 1-(5'-Phosphoribosyl)-5-amino-4-imidazolecarboxamide (R04559, EC 4.3.2.2). Catalysed by adenylosuccinate lyase: LI64_08795.
Step 10: 1-(5'-Phosphoribosyl)-5-amino-4-imidazolecarboxamide <=> 1-(5'-Phosphoribosyl)-5-formamido-4-imidazolecarboxamide. 10-Formyltetrahydrofolate + 1-(5'-Phosphoribosyl)-5-amino-4-imidazolecarboxamide <=> Tetrahydrofolate + 1-(5'-Phosphoribosyl)-5-formamido-4-imidazolecarboxamide (R04560, EC 2.1.2.3). Catalysed by phosphoribosylaminoimidazolecarboxamide formyltransferase / IMP cyclohydrolase: purH (LI64_01500).
Step 11: 1-(5'-Phosphoribosyl)-5-formamido-4-imidazolecarboxamide <=> IMP. IMP + H2O <=> 1-(5'-Phosphoribosyl)-5-formamido-4-imidazolecarboxamide (R01127, EC 3.5.4.10). Catalysed by phosphoribosylaminoimidazolecarboxamide formyltransferase / IMP cyclohydrolase: purH.

Pentose phosphate pathway (Pentose phosphate cycle) (module M00004, complete in this genome)
Step 1: beta-D-Glucose 6-phosphate <=> D-Glucono-1,5-lactone 6-phosphate. beta-D-Glucose 6-phosphate + NADP+ <=> D-Glucono-1,5-lactone 6-phosphate + NADPH + H+ (R02736, EC 1.1.1.363, 1.1.1.49). Catalysed by glucose-6-phosphate 1-dehydrogenase: LI64_13025. Alternatively: beta-D-Glucose 6-phosphate + NAD+ <=> D-Glucono-1,5-lactone 6-phosphate + NADH + H+ (R10907, EC 1.1.1.363). Catalysed by glucose-6-phosphate 1-dehydrogenase: LI64_13025.
Step 2: D-Glucono-1,5-lactone 6-phosphate <=> 6-Phospho-D-gluconate. D-Glucono-1,5-lactone 6-phosphate + H2O <=> 6-Phospho-D-gluconate (R02035, EC 3.1.1.31). Catalysed by 6-phosphogluconolactonase: LI64_02585, LI64_06960.
Step 3: 6-Phospho-D-gluconate <=> D-Ribulose 5-phosphate. 6-Phospho-D-gluconate + NADP+ <=> D-Ribulose 5-phosphate + CO2 + NADPH + H+ (R01528, EC 1.1.1.44). Catalysed by 6-phosphogluconate dehydrogenase: LI64_13860. Alternatively: 6-Phospho-D-gluconate + NAD+ <=> D-Ribulose 5-phosphate + CO2 + NADH + H+ (R10221, EC 1.1.1.343). Catalysed by 6-phosphogluconate dehydrogenase: LI64_13860.
Step 4: D-Ribulose 5-phosphate <=> D-Xylulose 5-phosphate (R01529, EC 5.1.3.1). Catalysed by ribulose-phosphate 3-epimerase: LI64_19980.
Step 5: From the product of step 3: D-Ribulose 5-phosphate <=> D-Ribose 5-phosphate. D-Ribose 5-phosphate <=> D-Ribulose 5-phosphate (R01056, EC 5.3.1.6). Catalysed by ribose 5-phosphate isomerase A: LI64_17475.
Step 6: D-Ribose 5-phosphate + D-Xylulose 5-phosphate <=> Sedoheptulose 7-phosphate + D-Glyceraldehyde 3-phosphate. Sedoheptulose 7-phosphate + D-Glyceraldehyde 3-phosphate <=> D-Ribose 5-phosphate + D-Xylulose 5-phosphate (R01641, EC 2.2.1.1). Catalysed by transketolase: LI64_14840, LI64_14845, LI64_15310, LI64_17515.
Step 7: Sedoheptulose 7-phosphate + D-Glyceraldehyde 3-phosphate <=> D-Erythrose 4-phosphate + D-Fructose 6-phosphate (R08575, EC 2.2.1.2). Catalysed by transaldolase: LI64_03395, LI64_15305.
Step 8: D-Erythrose 4-phosphate + D-Xylulose 5-phosphate <=> D-Fructose 6-phosphate + D-Glyceraldehyde 3-phosphate. D-Fructose 6-phosphate + D-Glyceraldehyde 3-phosphate <=> D-Erythrose 4-phosphate + D-Xylulose 5-phosphate (R01067, EC 2.2.1.1). Catalysed by transketolase: LI64_14840, LI64_14845, LI64_15310, LI64_17515.
Step 9: D-Fructose 6-phosphate <=> alpha-D-Glucose 6-phosphate. alpha-D-Glucose 6-phosphate <=> D-Fructose 6-phosphate (R13199, EC 5.3.1.9). Catalysed by glucose-6-phosphate isomerase: pgi (LI64_01585); glucose-6-phosphate isomerase, archaeal: LI64_03470, LI64_03475, LI64_16175.
Step 10: alpha-D-Glucose 6-phosphate <=> beta-D-Glucose 6-phosphate (R02739, EC 5.1.3.15, 5.3.1.9). Catalysed by glucose-6-phosphate 1-epimerase: LI64_08915; glucose-6-phosphate isomerase: pgi; glucose-6-phosphate isomerase, archaeal: LI64_03470, LI64_03475, LI64_16175.

Valine/isoleucine biosynthesis, pyruvate => valine / 2-oxobutanoate => isoleucine (module M00019, complete in this genome)
Step 1: Pyruvate <=> (S)-2-Acetolactate. (S)-2-Acetolactate + CO2 <=> 2 Pyruvate (R00226, EC 2.2.1.6). Catalysed by acetolactate synthase I/II/III large subunit: LI64_00200, LI64_03685, LI64_06065, LI64_17525, LI64_21145; acetolactate synthase I/III small subunit: LI64_00205, ilvH (LI64_03690); acetolactate synthase II small subunit: ilvM (LI64_21140).
Step 2: (S)-2-Acetolactate <=> 3-Hydroxy-3-methyl-2-oxobutanoic acid (R05071, EC 1.1.1.86). Catalysed by ketol-acid reductoisomerase: LI64_21115.
Step 3: 3-Hydroxy-3-methyl-2-oxobutanoic acid => (R)-2,3-Dihydroxy-3-methylbutanoate. (R)-2,3-Dihydroxy-3-methylbutanoate + NADP+ <=> 3-Hydroxy-3-methyl-2-oxobutanoic acid + NADPH + H+ (R04440, EC 1.1.1.86). Catalysed by ketol-acid reductoisomerase: LI64_21115.
  Alternative to steps 2-3: (S)-2-Acetolactate => (R)-2,3-Dihydroxy-3-methylbutanoate. (R)-2,3-Dihydroxy-3-methylbutanoate + NADP+ <=> (S)-2-Acetolactate + NADPH + H+ (R04439, EC 1.1.1.86). Catalysed by ketol-acid reductoisomerase: LI64_21115.
Step 4: (R)-2,3-Dihydroxy-3-methylbutanoate <=> 3-Methyl-2-oxobutanoic acid. (R)-2,3-Dihydroxy-3-methylbutanoate <=> 3-Methyl-2-oxobutanoic acid + H2O (R04441, EC 4.2.1.9). Catalysed by dihydroxy-acid dehydratase: LI64_21130.
Step 5: 3-Methyl-2-oxobutanoic acid <=> L-Valine. L-Valine + 2-Oxoglutarate <=> 3-Methyl-2-oxobutanoic acid + L-Glutamate (R01214, EC 2.6.1.42). Catalysed by branched-chain amino acid aminotransferase: LI64_21135.
Step 6: New starting compound: 2-Oxobutanoate <=> (S)-2-Aceto-2-hydroxybutanoate. Pyruvate + 2-Oxobutanoate <=> (S)-2-Aceto-2-hydroxybutanoate + CO2 (R08648, EC 2.2.1.6). Catalysed by acetolactate synthase I/II/III large subunit: LI64_00200, LI64_03685, LI64_06065, LI64_17525, LI64_21145; acetolactate synthase I/III small subunit: LI64_00205, ilvH; acetolactate synthase II small subunit: ilvM.
Step 7: (S)-2-Aceto-2-hydroxybutanoate <=> (R)-3-Hydroxy-3-methyl-2-oxopentanoate (R05069, EC 1.1.1.86). Catalysed by ketol-acid reductoisomerase: LI64_21115.
Step 8: (R)-3-Hydroxy-3-methyl-2-oxopentanoate => (R)-2,3-Dihydroxy-3-methylpentanoate. (R)-2,3-Dihydroxy-3-methylpentanoate + NADP+ <=> (R)-3-Hydroxy-3-methyl-2-oxopentanoate + NADPH + H+ (R05068, EC 1.1.1.86). Catalysed by ketol-acid reductoisomerase: LI64_21115.
Step 9: (R)-2,3-Dihydroxy-3-methylpentanoate <=> (S)-3-Methyl-2-oxopentanoic acid. (R)-2,3-Dihydroxy-3-methylpentanoate <=> (S)-3-Methyl-2-oxopentanoic acid + H2O (R05070, EC 4.2.1.9). Catalysed by dihydroxy-acid dehydratase: LI64_21130.
Step 10: (S)-3-Methyl-2-oxopentanoic acid <=> L-Isoleucine. L-Isoleucine + 2-Oxoglutarate <=> (S)-3-Methyl-2-oxopentanoic acid + L-Glutamate (R02199, EC 2.6.1.42). Catalysed by branched-chain amino acid aminotransferase: LI64_21135.

Methionine salvage pathway (module M00034, complete in this genome)
Step 1: L-Methionine <=> S-Adenosyl-L-methionine. Orthophosphate + Diphosphate + S-Adenosyl-L-methionine <=> ATP + L-Methionine + H2O (R00177, EC 2.5.1.6). Catalysed by S-adenosylmethionine synthetase: LI64_17605.
Step 2: S-Adenosyl-L-methionine <=> S-Adenosylmethioninamine. S-Adenosyl-L-methionine + H+ <=> S-Adenosylmethioninamine + CO2 (R00178, EC 4.1.1.50). Catalysed by S-adenosylmethionine decarboxylase: LI64_03910.
Step 3: S-Adenosylmethioninamine <=> 5'-Methylthioadenosine. S-Adenosylmethioninamine + Putrescine <=> 5'-Methylthioadenosine + Spermidine (R01920, EC 2.5.1.16). Catalysed by spermidine synthase: LI64_03915.
Step 4: 5'-Methylthioadenosine <=> 5-Methylthio-D-ribose. 5'-Methylthioadenosine + H2O <=> Adenine + 5-Methylthio-D-ribose (R01401, EC 3.2.2.9). Catalysed by adenosylhomocysteine nucleosidase: LI64_04205.
Step 5: 5-Methylthio-D-ribose <=> S-Methyl-5-thio-D-ribose 1-phosphate. ATP + 5-Methylthio-D-ribose <=> ADP + S-Methyl-5-thio-D-ribose 1-phosphate (R04143, EC 2.7.1.100). Catalysed by 5-methylthioribose kinase: LI64_06250.
  Alternative to steps 4-5: 5'-Methylthioadenosine <=> S-Methyl-5-thio-D-ribose 1-phosphate. 5'-Methylthioadenosine + Orthophosphate <=> Adenine + S-Methyl-5-thio-D-ribose 1-phosphate (R01402, EC 2.4.2.28). Catalysed by purine-nucleoside/S-methyl-5'-thioadenosine phosphorylase / adenosine deaminase: LI64_16025.
Step 6: S-Methyl-5-thio-D-ribose 1-phosphate <=> S-Methyl-5-thio-D-ribulose 1-phosphate (R04420, EC 5.3.1.23). Catalysed by methylthioribose-1-phosphate isomerase: LI64_06255.
Step 7: S-Methyl-5-thio-D-ribulose 1-phosphate <=> 2,3-Diketo-5-methylthiopentyl-1-phosphate. S-Methyl-5-thio-D-ribulose 1-phosphate <=> 2,3-Diketo-5-methylthiopentyl-1-phosphate + H2O (R07392, EC 4.2.1.109). Catalysed by methylthioribulose-1-phosphate dehydratase: LI64_06270.
Step 8: 2,3-Diketo-5-methylthiopentyl-1-phosphate <=> 2-Hydroxy-3-keto-5-methylthiopentenyl-1-phosphate. Reaction R07393. No gene is listed for this step.
Step 9: 2-Hydroxy-3-keto-5-methylthiopentenyl-1-phosphate <=> 1,2-Dihydroxy-5-(methylthio)pent-1-en-3-one. Reaction R07394. No gene is listed for this step.
  Alternative to steps 8-9: 2,3-Diketo-5-methylthiopentyl-1-phosphate <=> 1,2-Dihydroxy-5-(methylthio)pent-1-en-3-one. 2,3-Diketo-5-methylthiopentyl-1-phosphate + H2O <=> 1,2-Dihydroxy-5-(methylthio)pent-1-en-3-one + Orthophosphate (R07395, EC 3.1.3.77). Catalysed by enolase-phosphatase E1: LI64_06265.
Step 10: 1,2-Dihydroxy-5-(methylthio)pent-1-en-3-one <=> 4-Methylthio-2-oxobutanoic acid. 1,2-Dihydroxy-5-(methylthio)pent-1-en-3-one + Oxygen <=> 4-Methylthio-2-oxobutanoic acid + Formate (R07364, EC 1.13.11.54). Catalysed by 1,2-dihydroxy-3-keto-5-methylthiopentene dioxygenase: LI64_06260.
Step 11: 4-Methylthio-2-oxobutanoic acid <=> L-Methionine. 4-Methylthio-2-oxobutanoic acid + L-Glutamate <=> L-Methionine + 2-Oxoglutarate (R07396, EC 2.6.1.57). Catalysed by aromatic-amino-acid transaminase: LI64_01725.

Heme biosynthesis, plants and bacteria, glutamate => heme (module M00121, complete in this genome)
Step 1: L-Glutamate <=> L-Glutamyl-tRNA(Glu). tRNA(Glu) + L-Glutamate + ATP <=> L-Glutamyl-tRNA(Glu) + Diphosphate + AMP (R05578, EC 6.1.1.17). Catalysed by glutamyl-tRNA synthetase: gltX (LI64_15160).
Step 2: L-Glutamyl-tRNA(Glu) <=> (S)-4-Amino-5-oxopentanoate. L-Glutamyl-tRNA(Glu) + NADPH + H+ <=> (S)-4-Amino-5-oxopentanoate + tRNA(Glu) + NADP+ (R04109, EC 1.2.1.70). Catalysed by glutamyl-tRNA reductase: hemA (LI64_12395).
Step 3: (S)-4-Amino-5-oxopentanoate <=> 5-Aminolevulinate. 5-Aminolevulinate <=> (S)-4-Amino-5-oxopentanoate (R02272, EC 5.4.3.8). Catalysed by glutamate-1-semialdehyde 2,1-aminomutase: LI64_04180.
Step 4: 5-Aminolevulinate <=> Porphobilinogen. 2 5-Aminolevulinate <=> Porphobilinogen + 2 H2O (R00036, EC 4.2.1.24). Catalysed by porphobilinogen synthase: LI64_04730.
Step 5: Porphobilinogen <=> Hydroxymethylbilane. 4 Porphobilinogen + H2O <=> Hydroxymethylbilane + 4 Ammonia (R00084, EC 2.5.1.61). Catalysed by hydroxymethylbilane synthase: hemC (LI64_00990).
Step 6: Hydroxymethylbilane <=> Uroporphyrinogen III. Hydroxymethylbilane <=> Uroporphyrinogen III + H2O (R03165, EC 4.2.1.75). Catalysed by uroporphyrinogen-III synthase: hemD (LI64_00985).
Step 7: Uroporphyrinogen III <=> Coproporphyrinogen III. Uroporphyrinogen III <=> Coproporphyrinogen III + 4 CO2 (R03197, EC 4.1.1.37). Catalysed by uroporphyrinogen decarboxylase: hemE (LI64_01470).
Step 8: Coproporphyrinogen III <=> Protoporphyrinogen IX. Coproporphyrinogen III + Oxygen <=> Protoporphyrinogen IX + 2 CO2 + 2 H2O (R03220, EC 1.3.3.3). Catalysed by coproporphyrinogen III oxidase: LI64_15295. Alternatively: Coproporphyrinogen III + 2 S-Adenosyl-L-methionine <=> Protoporphyrinogen IX + 2 CO2 + 2 L-Methionine + 2 5'-Deoxyadenosine (R06895, EC 1.3.98.3). Catalysed by oxygen-independent coproporphyrinogen III oxidase: LI64_21685.
Step 9: Protoporphyrinogen IX <=> Protoporphyrin. Protoporphyrinogen IX + 3 Quinone <=> Protoporphyrin + 3 Hydroquinone (R09489, EC 1.3.5.3). Catalysed by menaquinone-dependent protoporphyrinogen oxidase: hemG (LI64_20895).
Step 10: Protoporphyrin <=> Heme. Protoporphyrin + Fe2+ <=> Heme + 2 H+ (R00310, EC 4.98.1.1). Catalysed by protoporphyrin/coproporphyrin ferrochelatase: LI64_05355.

Histidine biosynthesis, PRPP => histidine (module M00026, complete in this genome)
Step 1: 5-Phospho-alpha-D-ribose 1-diphosphate <=> 1-(5-Phospho-D-ribosyl)-ATP. 1-(5-Phospho-D-ribosyl)-ATP + Diphosphate <=> ATP + 5-Phospho-alpha-D-ribose 1-diphosphate (R01071, EC 2.4.2.17). Catalysed by ATP phosphoribosyltransferase: hisG (LI64_13795).
Step 2: 1-(5-Phospho-D-ribosyl)-ATP <=> Phosphoribosyl-AMP. 1-(5-Phospho-D-ribosyl)-ATP + H2O <=> Phosphoribosyl-AMP + Diphosphate (R04035, EC 3.6.1.31). Catalysed by phosphoribosyl-AMP cyclohydrolase / phosphoribosyl-ATP pyrophosphohydrolase: LI64_13830.
Step 3: Phosphoribosyl-AMP <=> 5-(5-Phospho-D-ribosylaminoformimino)-1-(5-phosphoribosyl)-imidazole-4-carboxamide. Phosphoribosyl-AMP + H2O <=> 5-(5-Phospho-D-ribosylaminoformimino)-1-(5-phosphoribosyl)-imidazole-4-carboxamide (R04037, EC 3.5.4.19). Catalysed by phosphoribosyl-AMP cyclohydrolase / phosphoribosyl-ATP pyrophosphohydrolase: LI64_13830.
Step 4: 5-(5-Phospho-D-ribosylaminoformimino)-1-(5-phosphoribosyl)-imidazole-4-carboxamide <=> N-(5'-Phospho-D-1'-ribulosylformimino)-5-amino-1-(5''-phospho-D-ribosyl)-4-imidazolecarboxamide (R04640, EC 5.3.1.16). Catalysed by phosphoribosylformimino-5-aminoimidazole carboxamide ribotide isomerase: LI64_13820.
Step 5: N-(5'-Phospho-D-1'-ribulosylformimino)-5-amino-1-(5''-phospho-D-ribosyl)-4-imidazolecarboxamide <=> D-erythro-1-(Imidazol-4-yl)glycerol 3-phosphate. N-(5'-Phospho-D-1'-ribulosylformimino)-5-amino-1-(5''-phospho-D-ribosyl)-4-imidazolecarboxamide + L-Glutamine <=> D-erythro-1-(Imidazol-4-yl)glycerol 3-phosphate + 1-(5'-Phosphoribosyl)-5-amino-4-imidazolecarboxamide + L-Glutamate (R04558, EC 4.3.2.10). Catalysed by imidazole glycerol-phosphate synthase subunit HisF: LI64_13825; imidazole glycerol-phosphate synthase subunit HisH: hisH (LI64_13815).
Step 6: D-erythro-1-(Imidazol-4-yl)glycerol 3-phosphate <=> 3-(Imidazol-4-yl)-2-oxopropyl phosphate. D-erythro-1-(Imidazol-4-yl)glycerol 3-phosphate <=> 3-(Imidazol-4-yl)-2-oxopropyl phosphate + H2O (R03457, EC 4.2.1.19). Catalysed by imidazoleglycerol-phosphate dehydratase / histidinol-phosphatase: LI64_13810.
Step 7: 3-(Imidazol-4-yl)-2-oxopropyl phosphate <=> L-Histidinol phosphate. L-Histidinol phosphate + 2-Oxoglutarate <=> 3-(Imidazol-4-yl)-2-oxopropyl phosphate + L-Glutamate (R03243, EC 2.6.1.9). Catalysed by histidinol-phosphate aminotransferase: LI64_13805.
Step 8: L-Histidinol phosphate <=> L-Histidinol. L-Histidinol phosphate + H2O <=> L-Histidinol + Orthophosphate (R03013, EC 3.1.3.15). Catalysed by imidazoleglycerol-phosphate dehydratase / histidinol-phosphatase: LI64_13810.
Step 9: L-Histidinol <=> L-Histidinal. L-Histidinol + NAD+ <=> L-Histidinal + NADH + H+ (R03012, EC 1.1.1.23). Catalysed by histidinol dehydrogenase: hisD (LI64_13800).
Step 10: L-Histidinal <=> L-Histidine. L-Histidinal + H2O + NAD+ <=> L-Histidine + NADH + H+ (R01163, EC 1.1.1.23). Catalysed by histidinol dehydrogenase: hisD.

KDO2-lipid A biosynthesis, Raetz pathway, LpxL-LpxM type (module M00060, complete in this genome)
Step 1: UDP-N-acetyl-alpha-D-glucosamine <=> UDP-3-O-(3-hydroxytetradecanoyl)-N-acetylglucosamine. (3R)-3-Hydroxytetradecanoyl-[acyl-carrier protein] + UDP-N-acetyl-alpha-D-glucosamine <=> Acyl-carrier protein + UDP-3-O-(3-hydroxytetradecanoyl)-N-acetylglucosamine (R04567, EC 2.3.1.129). Catalysed by UDP-N-acetylglucosamine acyltransferase: LI64_04305.
Step 2: UDP-3-O-(3-hydroxytetradecanoyl)-N-acetylglucosamine <=> UDP-3-O-(3-hydroxytetradecanoyl)-D-glucosamine. UDP-3-O-(3-hydroxytetradecanoyl)-N-acetylglucosamine + H2O <=> UDP-3-O-(3-hydroxytetradecanoyl)-D-glucosamine + Acetate (R04587, EC 3.5.1.108). Catalysed by UDP-3-O-[3-hydroxymyristoyl] N-acetylglucosamine deacetylase: lpxC (LI64_03775).
Step 3: UDP-3-O-(3-hydroxytetradecanoyl)-D-glucosamine <=> UDP-2,3-bis(3-hydroxytetradecanoyl)glucosamine. UDP-3-O-(3-hydroxytetradecanoyl)-D-glucosamine + (3R)-3-Hydroxytetradecanoyl-[acyl-carrier protein] <=> UDP-2,3-bis(3-hydroxytetradecanoyl)glucosamine + Acyl-carrier protein (R04550, EC 2.3.1.191). Catalysed by UDP-3-O-[3-hydroxymyristoyl] glucosamine N-acyltransferase: lpxD (LI64_04295).
Step 4: UDP-2,3-bis(3-hydroxytetradecanoyl)glucosamine <=> Lipid X. UDP-2,3-bis(3-hydroxytetradecanoyl)glucosamine + H2O <=> UMP + Lipid X (R04549, EC 3.6.1.54). Catalysed by UDP-2,3-diacylglucosamine hydrolase: LI64_05470.
Step 5: UDP-2,3-bis(3-hydroxytetradecanoyl)glucosamine + Lipid X <=> Lipid A disaccharide. UDP-2,3-bis(3-hydroxytetradecanoyl)glucosamine + Lipid X <=> UDP + Lipid A disaccharide (R04606, EC 2.4.1.182). Catalysed by lipid-A-disaccharide synthase: lpxB (LI64_04310).
Step 6: Lipid A disaccharide <=> 2,3,2'3'-Tetrakis(3-hydroxytetradecanoyl)-D-glucosaminyl-1,6-beta-D-glucosamine 1,4'-bisphosphate. ATP + Lipid A disaccharide <=> ADP + 2,3,2'3'-Tetrakis(3-hydroxytetradecanoyl)-D-glucosaminyl-1,6-beta-D-glucosamine 1,4'-bisphosphate (R04657, EC 2.7.1.130). Catalysed by tetraacyldisaccharide 4'-kinase: lpxK (LI64_07845).
Step 7: 2,3,2'3'-Tetrakis(3-hydroxytetradecanoyl)-D-glucosaminyl-1,6-beta-D-glucosamine 1,4'-bisphosphate <=> 3-Deoxy-D-manno-octulosonyl-lipid IV(A). 2,3,2'3'-Tetrakis(3-hydroxytetradecanoyl)-D-glucosaminyl-1,6-beta-D-glucosamine 1,4'-bisphosphate + CMP-3-deoxy-D-manno-octulosonate <=> 3-Deoxy-D-manno-octulosonyl-lipid IV(A) + CMP (R04658, EC 2.4.99.12). Catalysed by 3-deoxy-D-manno-octulosonic-acid transferase: LI64_00750.
Step 8: 3-Deoxy-D-manno-octulosonyl-lipid IV(A) <=> KDO2-lipid IVA. 3-Deoxy-D-manno-octulosonyl-lipid IV(A) + CMP-3-deoxy-D-manno-octulosonate <=> KDO2-lipid IVA + CMP (R05074, EC 2.4.99.13). Catalysed by 3-deoxy-D-manno-octulosonic-acid transferase: LI64_00750.
Step 9: KDO2-lipid IVA <=> Lauroyl-KDO2-lipid IV(A). Dodecanoyl-[acyl-carrier protein] + KDO2-lipid IVA <=> Lauroyl-KDO2-lipid IV(A) + Acyl-carrier protein (R05146, EC 2.3.1.241). Catalysed by Kdo2-lipid IVA lauroyltransferase/acyltransferase: LI64_08405, LI64_10900.
Step 10: Lauroyl-KDO2-lipid IV(A) <=> KDO2-lipid A. Tetradecanoyl-[acp] + Lauroyl-KDO2-lipid IV(A) <=> KDO2-lipid A + Acyl-carrier protein (R05075, EC 2.3.1.243). Catalysed by lauroyl-Kdo2-lipid IVA myristoyltransferase: LI64_13040.

Glycolysis (Embden-Meyerhof pathway), glucose => pyruvate (module M00001, complete in this genome)
Step 1: alpha-D-Glucose <=> alpha-D-Glucose 6-phosphate. ATP + alpha-D-Glucose <=> ADP + alpha-D-Glucose 6-phosphate (R01786, EC 2.7.1.2). Catalysed by glucokinase: glk (LI64_15100).
Step 2: alpha-D-Glucose 6-phosphate <=> D-Fructose 6-phosphate. Reaction R13199 (pgi, LI64_03470, LI64_03475, LI64_16175), as in step 9 of module M00004.
Step 3: D-Fructose 6-phosphate <=> D-Fructose 1,6-bisphosphate. ATP + D-Fructose 6-phosphate <=> ADP + D-Fructose 1,6-bisphosphate (R00756, EC 2.7.1.11). Catalysed by 6-phosphofructokinase 1: LI64_21395; 6-phosphofructokinase 2: LI64_09190.
Step 4: D-Fructose 1,6-bisphosphate <=> Glycerone phosphate + D-Glyceraldehyde 3-phosphate (R01068, EC 4.1.2.13). Catalysed by fructose-bisphosphate aldolase, class II: LI64_01855, LI64_17500; fructose-bisphosphate aldolase, class I: LI64_14085.
Step 5: Glycerone phosphate <=> D-Glyceraldehyde 3-phosphate. D-Glyceraldehyde 3-phosphate <=> Glycerone phosphate (R01015, EC 5.3.1.1). Catalysed by triosephosphate isomerase (TIM): LI64_21375.
Step 6: D-Glyceraldehyde 3-phosphate <=> 3-Phospho-D-glyceroyl phosphate. D-Glyceraldehyde 3-phosphate + Orthophosphate + NAD+ <=> 3-Phospho-D-glyceroyl phosphate + NADH + H+ (R01061, EC 1.2.1.12). Catalysed by glyceraldehyde 3-phosphate dehydrogenase (phosphorylating): LI64_08920, LI64_12655.
Step 7: 3-Phospho-D-glyceroyl phosphate <=> 3-Phospho-D-glycerate. ATP + 3-Phospho-D-glycerate <=> ADP + 3-Phospho-D-glyceroyl phosphate (R01512, EC 2.7.2.3). Catalysed by phosphoglycerate kinase: LI64_17505.
Step 8: 3-Phospho-D-glycerate <=> 2-Phospho-D-glycerate. 2-Phospho-D-glycerate <=> 3-Phospho-D-glycerate (R01518, EC 5.4.2.11, 5.4.2.12). Catalysed by 2,3-bisphosphoglycerate-dependent phosphoglycerate mutase: gpmA (LI64_06895); 2,3-bisphosphoglycerate-independent phosphoglycerate mutase: LI64_00840; 2,3-bisphosphoglycerate-dependent phosphoglycerate mutase: LI64_03325.
Step 9: 2-Phospho-D-glycerate <=> Phosphoenolpyruvate. 2-Phospho-D-glycerate <=> Phosphoenolpyruvate + H2O (R00658, EC 4.2.1.11). Catalysed by enolase 1/2/3: eno (LI64_16845).
Step 10: Phosphoenolpyruvate <=> Pyruvate. ATP + Pyruvate <=> ADP + Phosphoenolpyruvate (R00200, EC 2.7.1.40). Catalysed by pyruvate kinase: LI64_09450, LI64_13035.

Lysine biosynthesis, succinyl-DAP pathway, aspartate => lysine (module M00016, complete in this genome)
Step 1: L-Aspartate <=> 4-Phospho-L-aspartate. ATP + L-Aspartate <=> ADP + 4-Phospho-L-aspartate (R00480, EC 2.7.2.4). Catalysed by aspartate kinase: LI64_01580; bifunctional aspartokinase / homoserine dehydrogenase 1: thrA (LI64_03365); bifunctional aspartokinase / homoserine dehydrogenase 2: metL (LI64_21280).
Step 2: 4-Phospho-L-aspartate <=> L-Aspartate 4-semialdehyde. L-Aspartate 4-semialdehyde + Orthophosphate + NADP+ <=> 4-Phospho-L-aspartate + NADPH + H+ (R02291, EC 1.2.1.11). Catalysed by aspartate-semialdehyde dehydrogenase: LI64_20195.
Step 3: L-Aspartate 4-semialdehyde <=> (2S,4S)-4-Hydroxy-2,3,4,5-tetrahydrodipicolinate. L-Aspartate 4-semialdehyde + Pyruvate <=> (2S,4S)-4-Hydroxy-2,3,4,5-tetrahydrodipicolinate + H2O (R10147, EC 4.3.3.7). Catalysed by 4-hydroxy-tetrahydrodipicolinate synthase: LI64_15385.
Step 4: (2S,4S)-4-Hydroxy-2,3,4,5-tetrahydrodipicolinate <=> 2,3,4,5-Tetrahydrodipicolinate. 2,3,4,5-Tetrahydrodipicolinate + NAD+ + H2O <=> (2S,4S)-4-Hydroxy-2,3,4,5-tetrahydrodipicolinate + NADH + H+ (R04198, EC 1.17.1.8). Catalysed by 4-hydroxy-tetrahydrodipicolinate reductase: LI64_03510. Alternatively: 2,3,4,5-Tetrahydrodipicolinate + NADP+ + H2O <=> (2S,4S)-4-Hydroxy-2,3,4,5-tetrahydrodipicolinate + NADPH + H+ (R04199, EC 1.17.1.8). Catalysed by 4-hydroxy-tetrahydrodipicolinate reductase: LI64_03510.
Step 5: 2,3,4,5-Tetrahydrodipicolinate <=> N-Succinyl-2-L-amino-6-oxoheptanedioate. Succinyl-CoA + 2,3,4,5-Tetrahydrodipicolinate + H2O <=> CoA + N-Succinyl-2-L-amino-6-oxoheptanedioate (R04365, EC 2.3.1.117). Catalysed by 2,3,4,5-tetrahydropyridine-2,6-dicarboxylate N-succinyltransferase: dapD (LI64_04230).
Step 6: N-Succinyl-2-L-amino-6-oxoheptanedioate <=> N-Succinyl-LL-2,6-diaminoheptanedioate. N-Succinyl-LL-2,6-diaminoheptanedioate + 2-Oxoglutarate <=> N-Succinyl-2-L-amino-6-oxoheptanedioate + L-Glutamate (R04475, EC 2.6.1.17). Catalysed by acetylornithine/N-succinyldiaminopimelate aminotransferase: argD (LI64_19920).
Step 7: N-Succinyl-LL-2,6-diaminoheptanedioate <=> LL-2,6-Diaminoheptanedioate. N-Succinyl-LL-2,6-diaminoheptanedioate + H2O <=> Succinate + LL-2,6-Diaminoheptanedioate (R02734, EC 3.5.1.18). Catalysed by succinyl-diaminopimelate desuccinylase: LI64_15350.
Step 8: LL-2,6-Diaminoheptanedioate <=> meso-2,6-Diaminoheptanedioate (R02735, EC 5.1.1.7). Catalysed by diaminopimelate epimerase: dapF (LI64_01010).
Step 9: meso-2,6-Diaminoheptanedioate <=> L-Lysine. meso-2,6-Diaminoheptanedioate <=> L-Lysine + CO2 (R00451, EC 4.1.1.20). Catalysed by diaminopimelate decarboxylase: LI64_17120.

Methionine biosynthesis, aspartate => homoserine => methionine (module M00017, complete in this genome)
Step 1: L-Aspartate <=> 4-Phospho-L-aspartate. Reaction R00480 (LI64_01580, thrA, metL), as in step 1 of module M00016.
Step 2: 4-Phospho-L-aspartate <=> L-Aspartate 4-semialdehyde. Reaction R02291 (LI64_20195), as in step 2 of module M00016.
Step 3: L-Aspartate 4-semialdehyde <=> L-Homoserine. L-Homoserine + NAD+ <=> L-Aspartate 4-semialdehyde + NADH + H+ (R01773, EC 1.1.1.3). Catalysed by bifunctional aspartokinase / homoserine dehydrogenase 1: thrA; bifunctional aspartokinase / homoserine dehydrogenase 2: metL. Alternatively: L-Homoserine + NADP+ <=> L-Aspartate 4-semialdehyde + NADPH + H+ (R01775, EC 1.1.1.3). Catalysed by bifunctional aspartokinase / homoserine dehydrogenase 1: thrA; bifunctional aspartokinase / homoserine dehydrogenase 2: metL.
Step 4: L-Homoserine <=> O-Succinyl-L-homoserine. Succinyl-CoA + L-Homoserine <=> CoA + O-Succinyl-L-homoserine (R01777, EC 2.3.1.46). Catalysed by homoserine O-succinyltransferase/O-acetyltransferase: LI64_01520.
Step 5: O-Succinyl-L-homoserine <=> L-Cystathionine. O-Succinyl-L-homoserine + L-Cysteine <=> L-Cystathionine + Succinate (R03260, EC 2.5.1.48). Catalysed by cystathionine gamma-synthase: LI64_21285.
Step 6: From the product of step 3: L-Homoserine <=> O-Phospho-L-homoserine. ATP + L-Homoserine <=> ADP + O-Phospho-L-homoserine (R01771, EC 2.7.1.39). Catalysed by homoserine kinase: LI64_03370.
Step 7: O-Phospho-L-homoserine <=> L-Cystathionine. Reaction R13363. No gene is listed for this step.
Step 8: L-Cystathionine <=> L-Homocysteine. L-Cystathionine + H2O <=> L-Homocysteine + Ammonia + Pyruvate (R01286, EC 4.4.1.13). Catalysed by cysteine-S-conjugate beta-lyase: LI64_17860; cysteine-S-conjugate beta-lyase: LI64_09775.
Step 9: L-Homocysteine <=> L-Methionine. 5-Methyltetrahydrofolate + L-Homocysteine <=> Tetrahydrofolate + L-Methionine (R00946, EC 2.1.1.13). Catalysed by 5-methyltetrahydrofolate--homocysteine methyltransferase: metH (LI64_01545). Alternatively: 5-Methyltetrahydropteroyltri-L-glutamate + L-Homocysteine <=> Tetrahydropteroyltri-L-glutamate + L-Methionine (R04405, EC 2.1.1.14). Catalysed by 5-methyltetrahydropteroyltriglutamate--homocysteine methyltransferase: LI64_01090, LI64_10525.

Pimeloyl-ACP biosynthesis, BioC-BioH pathway, malonyl-ACP => pimeloyl-ACP (module M00572, complete in this genome)
Step 1: Malonyl-[acyl-carrier protein] <=> Malonyl-[acp] methyl ester. S-Adenosyl-L-methionine + Malonyl-[acyl-carrier protein] <=> S-Adenosyl-L-homocysteine + Malonyl-[acp] methyl ester (R09543, EC 2.1.1.197). Catalysed by malonyl-CoA O-methyltransferase: LI64_07015.
Step 2: Malonyl-[acp] methyl ester <=> 3-Ketoglutaryl-[acp] methyl ester. Malonyl-[acp] methyl ester + Malonyl-[acyl-carrier protein] <=> 3-Ketoglutaryl-[acp] methyl ester + CO2 + Acyl-carrier protein (R10115, EC 2.3.1.179, 2.3.1.41). Catalysed by 3-oxoacyl-[acyl-carrier-protein] synthase I: LI64_14990, LI64_20465; 3-oxoacyl-[acyl-carrier-protein] synthase II: LI64_08610, LI64_20480.
Step 3: 3-Ketoglutaryl-[acp] methyl ester <=> 3-Hydroxyglutaryl-[acp] methyl ester. 3-Ketoglutaryl-[acp] methyl ester + NADPH + H+ <=> 3-Hydroxyglutaryl-[acp] methyl ester + NADP+ (R10116, EC 1.1.1.100). Catalysed by 3-oxoacyl-[acyl-carrier protein] reductase: LI64_06220, fabG, LI64_15485.
Step 4: 3-Hydroxyglutaryl-[acp] methyl ester <=> Enoylglutaryl-[acp] methyl ester. 3-Hydroxyglutaryl-[acp] methyl ester <=> Enoylglutaryl-[acp] methyl ester + H2O (R10117, EC 4.2.1.59). Catalysed by 3-hydroxyacyl-[acyl-carrier-protein] dehydratase: LI64_04300.
Step 5: Enoylglutaryl-[acp] methyl ester <=> Glutaryl-[acp] methyl ester. Enoylglutaryl-[acp] methyl ester + NADPH + H+ <=> Glutaryl-[acp] methyl ester + NADP+ (R10118, EC 1.3.1.10). Catalysed by enoyl-[acyl-carrier protein] reductase I: LI64_11950.
